One subsystem of akk_GCF_000020225.1 (Zhangjyfree/fast-mic-manuscript), a genome-scale metabolic model of an organism or community that the file does not name: 6 reactions and 2 genes.

reaction | equation | compartment | EC | gene rule | PMID
(R)-Methylmalonyl-CoA CoA-carbonylmutase | L-methylmalonyl-CoA <=> Succinyl-CoA | cytosol | 5.4.99.2 | NC_010655_1_1992 | -
Propanoyl-CoA:carbon-dioxide ligase (ADP-forming) | ATP + H2CO3 + Propionyl-CoA => Phosphate + H+ + ADP + D-methylmalonyl-CoA | cytosol | 6.4.1.3 | NC_010655_1_202 | -
Methylmalonyl-CoA epimerase | L-methylmalonyl-CoA <=> D-methylmalonyl-CoA | cytosol | 5.1.99.1 | - | -
Acetyl-CoA carbon-dioxide ligase | Acetyl-CoA + carboxybiotin => Malonyl-CoA + BIOT | cytosol | 2.1.3.15 | - | -
Acetyl-CoA:carbon-dioxide ligase (ADP-forming) | Acetyl-CoA + Carboxybiotin-carboxyl-carrier protein => Malonyl-CoA + Holo-[carboxylase] | cytosol | 2.1.3.15 | - | -
butanoyl-CoA:carbon-dioxide ligase (ADP-forming) | 4 H+ + ATP + H2CO3 + Butyryl-CoA => Phosphate + ADP + Ethylmalonyl-CoA | cytosol | 6.4.1.3 | NC_010655_1_202 | -

Genes: NC_010655_1_1992, NC_010655_1_202

Subsystem: 3-hydroxypropanoate cycle